One subsystem of Path2Models BMID000000141162, a genome-scale metabolic model of Pseudomonas aeruginosa (strain PA7): 1 reaction and 1 gene.
The model assigns no subsystems; reactions are grouped by the KEGG pathway of their KEGG reaction, so a group may be only a fragment of its pathway. Arrows are two-way because the pipeline did not curate directions.

- H(+) + 6-methylthiopurine + S-adenosyl-L-homocysteine ⇌ purine-6-thiol + S-adenosyl-L-methionine in the intracellular. S-Adenosyl-L-methionine:thiopurine S-methyltransferase (EC 2.1.1.67), encoded by MetaCyc_GHMY_2323_MONOMER.

Subsystem: Drug metabolism - other enzymes